Lipoic acid metabolism in an organism or community that the file does not name
Subsystem of S5_Dataset_SDH_Coupling (fcentler/microbialSim), a genome-scale metabolic model of an organism or community that the file does not name. It holds 4 reactions and 2 genes.

reaction | equation | compartment | EC | gene rule | PMID
R07766: octanoyl-[acp]:protein N6-octanoyltransferase | Octanoyl-[acp] + Apoprotein <-> H+ + Acyl-carrier protein + Protein N6-(octanoyl)lysine | cytoplasm | 2.3.1.181 | Sfum_1675 | -
R07769: lipoyl-[acp]:protein N6-lipoyltransferase | Lipoyl-[acp] + Apoprotein <-> H+ + Acyl-carrier protein + Protein N6-(lipoyl)lysine | cytoplasm | 2.3.1.181 | Sfum_1675 | -
R07767: protein N6-(octanoyl)lysine:sulfur sulfurtransferase | 2 S-Adenosyl-L-methionine + 2 Oxidized ferredoxin + 2 Hydrogen sulfide + Protein N6-(octanoyl)lysine <-> 2 L-Methionine + 2 H+ + 2 Reduced ferredoxin + 2 5'-Deoxyadenosine + Protein N6-(lipoyl)lysine | cytoplasm | 2.8.1.8 | Sfum_2644 | -
R07768: octanoyl-[acp]:sulfur sulfurtransferase | 2 S-Adenosyl-L-methionine + 2 Oxidized ferredoxin + 2 Hydrogen sulfide + Octanoyl-[acp] <-> 2 L-Methionine + 2 H+ + 2 Reduced ferredoxin + 2 5'-Deoxyadenosine + Lipoyl-[acp] | cytoplasm | 2.8.1.8 | Sfum_2644 | -